One subsystem of AGORA2 Bifidobacterium animalis lactis DSM 10140, a genome-scale metabolic model of Bifidobacterium animalis lactis DSM 10140, version 2.01: 11 reactions and 7 genes.

1. Hexosaminidase, EC 3.2.1.52
   N,N-diacetylchitobiose + H2O <=> 2 N-acetyl-D-glucosamine  (cytosol)
   Genes: 555970.12.peg.1038

2. N-Acetylglucosamine 2-Epimerase, EC 5.1.3.8
   N-acetyl-D-glucosamine <=> N-acetyl-D-mannosamine  (cytosol)
   Genes: 555970.12.peg.161

3. Glutamine-Fructose-6-Phosphate Transaminase, EC 2.6.1.16
   D-Fructose 6-phosphate + L-glutamine => D-Glucosamine 6-phosphate + L-glutamate  (cytosol)
   Genes: 555970.3.562.peg

4. hexokinase (D-galactosamine:ATP)
   ATP + D-Galactosamine => ADP + D-galactosamine-6-phosphate  (cytosol)

5. Galactosamine-6-phosphate deaminase
   D-galactosamine-6-phosphate + H2O => Ammonium + D-Tagatose 6-phosphate  (cytosol)

6. UDP-N-Acetylglucosamine Diphosphorylase, EC 2.7.7.23
   N-Acetyl-D-glucosamine 1-phosphate + H+ + UTP => Diphosphate + UDP-N-acetyl-alpha-D-glucosamine(2-)  (cytosol)
   Genes: 555970.3.752_5_4.peg

7. UDP-N-acetylglucosamine 2-epimerase, EC 5.1.3.14
   UDP-N-acetyl-alpha-D-glucosamine(2-) <=> UDP-N-acetyl-D-mannosamine  (cytosol)

8. beta-1,4-N-acetylmannosaminyltransferase, EC 2.4.1.187
   UDP-N-acetyl-D-mannosamine + Undecaprenyl diphospho N-acetyl-glucosamine <=> N-Acetyl-beta-D-mannosaminyl-1,4-N-acetyl-D- glucosaminyldiphosphoundecaprenol + H+ + UDP  (cytosol)

9. UDP-N-Acetylglucosamine 4-Epimerase, EC 5.1.3.7
   UDP-N-acetyl-alpha-D-glucosamine(2-) <=> UDP-N-acetyl-D-galactosamine(2-)  (cytosol)
   Genes: 555970.12.peg.477

10. UDP-N-acetylglucosamine 1-carboxyvinyltransferase (EC 2.5.1.7)
   Phosphoenolpyruvate + UDP-N-acetyl-alpha-D-glucosamine(2-) <=> phosphate + UDP-N-acetyl-3-O-(1-carboxyvinyl)-D-glucosamine  (cytosol)
   Genes: 555970.12.peg.257

11. UDPgalactopyranose mutase, EC 5.4.99.9
   UDP-D-galactose(2-) => UDP-D-galacto-1,4-furanose  (cytosol)
   Genes: 555970.12.peg.1510

Subsystem: Aminosugar metabolism